Lactobacillus vini DSM 20605 (Tjmoutinho/Lactobacillus): Glycolysis / Gluconeogenesis
Organism: Liquorilactobacillus vini DSM 20605
21 reactions and 31 genes.
The model file names no subsystems; reactions are grouped by the subsystem or pathway that their identifiers have in BiGG, VMH, KEGG or MetaCyc, so a group may be only a fragment of its pathway.

1. ITP:oxaloacetate carboxy-lyase (adding ITP; phosphoenolpyruvate-forming) (rxn00519_c), EC 4.1.1.32
   Oxaloacetate + ITP ⇌ CO2 + Phosphoenolpyruvate + IDP  (cytosol)
   Genes: 1133569_._3_._peg_._1115

2. ATP:pyruvate 2-O-phosphotransferase (rxn00148_c), EC 2.7.1.40
   ATP + Pyruvate ⇌ ADP + Phosphoenolpyruvate + H+  (cytosol)
   Genes: 1133569_._3_._peg_._929

3. 2-phospho-D-glycerate hydro-lyase (phosphoenolpyruvate-forming) (rxn00459_c), EC 4.2.1.11
   2-Phospho-D-glycerate ⇌ H2O + Phosphoenolpyruvate  (cytosol)
   Genes: 1133569_._3_._peg_._1372 or 1133569_._3_._peg_._1949

4. Salicin 6-phosphate glucohydrolase (rxn03482_c), EC 3.2.1.86
   H2O + Salicin-6P → beta-D-Glucose 6-phosphate + Saligenin  (cytosol)
   Genes: (1133569_._3_._peg_._1423 or 1133569_._3_._peg_._1981 or 1133569_._3_._peg_._1982 or 1133569_._3_._peg_._2161 or 1133569_._3_._peg_._2185 or 1133569_._3_._peg_._2189 or 1133569_._3_._peg_._494) or (1133569_._3_._peg_._1423 or 1133569_._3_._peg_._1981 or 1133569_._3_._peg_._1982 or 1133569_._3_._peg_._2161 or 1133569_._3_._peg_._2185 or 1133569_._3_._peg_._2189 or 1133569_._3_._peg_._494)

5. beta-D-Glucose 6-phosphate ketol-isomerase (rxn02380_c), EC 5.3.1.9
   beta-D-Glucose 6-phosphate ⇌ D-fructose-6-phosphate  (cytosol)
   Genes: 1133569_._3_._peg_._380

6. ATP:beta-D-glucose 6-phosphotransferase (rxn01169_c), EC 2.7.1.1, 2.7.1.2
   ATP + beta-D-Glucose ⇌ ADP + H+ + beta-D-Glucose 6-phosphate  (cytosol)
   Genes: 1133569_._3_._peg_._1379

7. alpha-D-Glucose 6-phosphate ketol-isomerase (rxn01977_c), EC 5.1.3.15, 5.3.1.9
   D-glucose-6-phosphate ⇌ beta-D-Glucose 6-phosphate  (cytosol)
   Genes: 1133569_._3_._peg_._380

8. D-Glyceraldehyde-3-phosphate:NAD+ oxidoreductase(phosphorylating) (rxn00781_c), EC 1.2.1.12, 1.2.1.59
   NAD + Phosphate + Glyceraldehyde3-phosphate ⇌ NADH + H+ + 1,3-Bisphospho-D-glycerate  (cytosol)
   Genes: 1133569_._3_._peg_._1369 or 1133569_._3_._peg_._1622

9. ATP:3-phospho-D-glycerate 1-phosphotransferase (rxn01100_c), EC 2.7.2.3
   ATP + 3-Phosphoglycerate ⇌ ADP + 1,3-Bisphospho-D-glycerate  (cytosol)
   Genes: 1133569_._3_._peg_._1370

10. 3-phospho-D-glycerate 1,2-phosphomutase (rxn01216_c), EC 5.4.2.1, 5.4.2.4
   H+ + 1,3-Bisphospho-D-glycerate ⇌ DPG  (cytosol)
   Genes: 1133569_._3_._peg_._647

11. GTP:oxaloacetate carboxy-lyase (adding GTP;phosphoenolpyruvate-forming) (rxn00305_c), EC 4.1.1.32
   Oxaloacetate + GTP → CO2 + GDP + Phosphoenolpyruvate  (cytosol)
   Genes: 1133569_._3_._peg_._1115

12. (S)-Lactate:NAD+ oxidoreductase (rxn00499_c), EC 1.1.1.27
   NAD + L-Lactate ⇌ NADH + Pyruvate + H+  (cytosol)
   Genes: (1133569_._3_._peg_._1556 or 1133569_._3_._peg_._39 or 1133569_._3_._peg_._819 or 1133569_._3_._peg_._999) or (1133569_._3_._peg_._1556 or 1133569_._3_._peg_._39 or 1133569_._3_._peg_._819 or 1133569_._3_._peg_._999)

13. pyruvate:thiamin diphosphate acetaldehydetransferase (decarboxylating) (rxn00011_c), EC 1.2.4.1, 2.2.1.6, 4.1.1.1
   Pyruvate + TPP + H+ → CO2 + 2-Hydroxyethyl-ThPP  (cytosol)
   Genes: 1133569_._3_._peg_._1549 and 1133569_._3_._peg_._1550

14. 2-(alpha-Hydroxyethyl)thiamine diphosphate:lipoamide (rxn02342_c), EC 1.2.4.1
   Lipoamide + 2-Hydroxyethyl-ThPP ⇌ TPP + S-Acetyldihydrolipoamide  (cytosol)
   Genes: 1133569_._3_._peg_._1549 and 1133569_._3_._peg_._1550

15. acetyl-CoA:enzyme N6-(dihydrolipoyl)lysine S-acetyltransferase (rxn01871_c), EC 2.3.1.12
   Acetyl-CoA + Dihydrolipoamide ⇌ CoA + S-Acetyldihydrolipoamide  (cytosol)
   Genes: 1133569_._3_._peg_._1548

16. D-glyceraldehyde-3-phosphate aldose-ketose-isomerase (rxn00747_c), EC 5.3.1.1
   Glyceraldehyde3-phosphate ⇌ Glycerone-phosphate  (cytosol)
   Genes: 1133569_._3_._peg_._1371

17. Arbutin 6-phosphate glucohydrolase (rxn03481_c), EC 3.2.1.86
   H2O + Arbutin-6P → Quinol + beta-D-Glucose 6-phosphate  (cytosol)
   Genes: (1133569_._3_._peg_._1423 or 1133569_._3_._peg_._1981 or 1133569_._3_._peg_._1982 or 1133569_._3_._peg_._2161 or 1133569_._3_._peg_._2185 or 1133569_._3_._peg_._2189 or 1133569_._3_._peg_._494) or (1133569_._3_._peg_._1423 or 1133569_._3_._peg_._1981 or 1133569_._3_._peg_._1982 or 1133569_._3_._peg_._2161 or 1133569_._3_._peg_._2185 or 1133569_._3_._peg_._2189 or 1133569_._3_._peg_._494)

18. 2-Phospho-D-glycerate 2,3-phosphomutase (rxn01106_c), EC 5.4.2.1, 5.4.2.11, 5.4.2.12
   2-Phospho-D-glycerate ⇌ 3-Phosphoglycerate  (cytosol)
   Genes: 1133569_._3_._peg_._1987 or 1133569_._3_._peg_._2098

19. Ethanol:NAD+ oxidoreductase (rxn00543_c), EC 1.1.1.1, 1.1.1.71
   NAD + Ethanol ⇌ NADH + H+ + Acetaldehyde  (cytosol)
   Genes: (1133569_._3_._peg_._226 or 1133569_._3_._peg_._638) or (1133569_._3_._peg_._226 or 1133569_._3_._peg_._638)

20. alpha-D-Glucose 1-phosphate 1,6-phosphomutase (rxn00704_c), EC 5.4.2.2, 5.4.2.5
   Glucose-1-phosphate ⇌ D-glucose-6-phosphate  (cytosol)
   Genes: 1133569_._3_._peg_._1036

21. D-glucose 1-epimerase (rxn01171_c), EC 5.1.3.3
   D-Glucose ⇌ beta-D-Glucose  (cytosol)
   Genes: 1133569_._3_._peg_._2005

Genes: 1133569_._3_._peg_._1549, 1133569_._3_._peg_._1550, 1133569_._3_._peg_._1115, 1133569_._3_._peg_._929, 1133569_._3_._peg_._1423, 1133569_._3_._peg_._1981, 1133569_._3_._peg_._1982, 1133569_._3_._peg_._2161, 1133569_._3_._peg_._2185, 1133569_._3_._peg_._2189, 1133569_._3_._peg_._494, 1133569_._3_._peg_._1369, 1133569_._3_._peg_._1622, 1133569_._3_._peg_._380, 1133569_._3_._peg_._1556, 1133569_._3_._peg_._39, 1133569_._3_._peg_._819, 1133569_._3_._peg_._999, 1133569_._3_._peg_._1371, 1133569_._3_._peg_._1548, 1133569_._3_._peg_._1379, 1133569_._3_._peg_._1370, 1133569_._3_._peg_._1987, 1133569_._3_._peg_._2098, 1133569_._3_._peg_._226, 1133569_._3_._peg_._638, 1133569_._3_._peg_._1372, 1133569_._3_._peg_._1949, 1133569_._3_._peg_._647, 1133569_._3_._peg_._1036, 1133569_._3_._peg_._2005